A KEGG organism pathway
Organism: Paucilactobacillus hokkaidonensis (Prokaryotes > Bacteria > Bacilli > Paucilactobacillus)
Derived from the reference map by orthology, which does not show that the pathway is active here.
Only part of this genome's gene assignments is listed here.

## Reactions
- 2-Hydroxymuconate <=> gamma-Oxalocrotonate (R03966, EC 5.3.2.6). Catalysed by 4-oxalocrotonate tautomerase: LOOC260_110600.
- Acetaldehyde => Acetyl-CoA. Acetaldehyde + CoA + NAD+ <=> Acetyl-CoA + NADH + H+ (R00228, EC 1.2.1.10). Catalysed by acetaldehyde dehydrogenase / alcohol dehydrogenase: adhE (LOOC260_120500).
- 2-Hydroxy-5-methyl-cis,cis-muconate <=> 2-Oxo-5-methyl-cis-muconate (R05389, EC 5.3.2.6). Catalysed by 4-oxalocrotonate tautomerase: LOOC260_110600.
- 4-Methylbenzyl alcohol => p-Tolualdehyde. 4-Methylbenzyl alcohol + NAD+ <=> p-Tolualdehyde + NADH + H+ (R05282, EC 1.1.1.90). Catalysed by aryl-alcohol dehydrogenase: LOOC260_105940, LOOC260_106200, LOOC260_117590.
- 2-Methylbenzyl alcohol => 2-Methylbenzaldehyde. 2-Methylbenzyl alcohol + NAD+ <=> 2-Methylbenzaldehyde + NADH + H+ (R05348, EC 1.1.1.90). Catalysed by aryl-alcohol dehydrogenase: LOOC260_105940, LOOC260_106200, LOOC260_117590.
- 3-Methylbenzyl alcohol => 3-Methylbenzaldehyde. 3-Methylbenzyl alcohol + NAD+ <=> 3-Methylbenzaldehyde + NADH + H+ (R05347, EC 1.1.1.90). Catalysed by aryl-alcohol dehydrogenase: LOOC260_105940, LOOC260_106200, LOOC260_117590.
- Benzyl alcohol => Benzaldehyde. Benzyl alcohol + NAD+ <=> Benzaldehyde + NADH + H+ (R01763, EC 1.1.1.90). Catalysed by aryl-alcohol dehydrogenase: LOOC260_105940, LOOC260_106200, LOOC260_117590.
- 2-Carboxy-2,5-dihydro-5-oxofuran-2-acetate => 2-Oxo-2,3-dihydrofuran-5-acetate. 2-Carboxy-2,5-dihydro-5-oxofuran-2-acetate <=> 2-Oxo-2,3-dihydrofuran-5-acetate + CO2 (R03470, EC 4.1.1.44). Catalysed by 4-carboxymuconolactone decarboxylase: LOOC260_112480, LOOC260_118030.
- 1-Hydroxymethylnaphthalene => 1-Naphthaldehyde. 1-Hydroxymethylnaphthalene + NAD+ <=> 1-Naphthaldehyde + NADH + H+ (R06917, EC 1.1.1.1). Catalysed by acetaldehyde dehydrogenase / alcohol dehydrogenase: adhE; alcohol dehydrogenase, propanol-preferring: adh (LOOC260_107840), LOOC260_109130.
- (2-Naphthyl)methanol => 2-Naphthaldehyde. (2-Naphthyl)methanol + NAD+ <=> 2-Naphthaldehyde + NADH + H+ (R06927, EC 1.1.1.1). Catalysed by acetaldehyde dehydrogenase / alcohol dehydrogenase: adhE; alcohol dehydrogenase, propanol-preferring: adh, LOOC260_109130.

This pathway is Degradation of aromatic compounds - Paucilactobacillus hokkaidonensis.
KEGG pathway lho01220
Class: Pathway map
